One subsystem of NM10 (wtscott31/megasphaera-mjr8396c-gem), a genome-scale metabolic model of an organism or community that the file does not name: 6 reactions and 3 genes.

reaction | equation | compartment | EC | gene rule | PMID
ATP:(d)GMP phosphotransferase | H+ + ATP + dGMP <-> ADP + dGDP | cytosol | 2.7.4.8 | APHY01000070_1_17 | -
ATP:deoxynucleoside-phosphate phosphotransferase | ATP + Deoxynucleoside phosphate <-> ADP + Deoxynucleoside diphosphate | cytosol | 2.7.4.25, 2.7.4.14, 2.7.4.13 | APHY01000065_1_30 | -
Anaerobic Adenosine desoxribonucleotide-triphosphate reductase | H+ + ATP + Formate -> CO2 + H2O + dATP | cytosol | 1.1.98.6 | APHY01000056_1_5 | -
Anaerobic Cytosine desoxribonucleotide-triphosphate reductase | H+ + Formate + CTP -> CO2 + H2O + dCTP | cytosol | 1.1.98.6 | APHY01000056_1_5 | -
Anaerobic Guanine desoxribonucleotide-triphosphate reductase | H+ + GTP + Formate -> CO2 + H2O + dGTP | cytosol | 1.1.98.6 | APHY01000056_1_5 | -
Anaerobic Uridine desoxribonucleotide-triphosphate reductase | H+ + UTP + Formate -> CO2 + H2O + dUTP | cytosol | 1.1.98.6 | APHY01000056_1_5 | -

Genes: APHY01000070_1_17, APHY01000065_1_30, APHY01000056_1_5

Subsystem: pyrimidine deoxyribonucleotides de novo biosynthesis II